One subsystem of P1_A3 (Mvgnu/glyclact), a genome-scale metabolic model of an organism or community that the file does not name: 3 reactions and 2 genes.
The model file names no subsystems; reactions are grouped by the subsystem or pathway that their identifiers have in BiGG, VMH, KEGG or MetaCyc, so a group may be only a fragment of its pathway.

- Dihydroneopterin → 2 Amino 4 hydroxy 6 hydroxymethyl 7 8 dihydropteridine + Glycolaldehyde in the cytosol. Dihydroneopterin aldolase, encoded by LPDLLENK_04237.
- 2 Amino 4 hydroxy 6 hydroxymethyl 7 8 dihydropteridine + 4-Aminobenzoate → Dihydropteroate + H2O in the cytosol. Dihydropteroate synthase, encoded by LPDLLENK_04236.
- Folate + 2 H+ + 2 Nicotinamide adenine dinucleotide phosphate - reduced → 2 Nicotinamide adenine dinucleotide phosphate + 5,6,7,8-Tetrahydrofolate in the cytosol. 5,6,7,8-Tetrahydrofolate:NADP+ oxidoreductase (EC 1.5.1.3), no gene assigned.

Subsystem: Folate biosynthesis